A KEGG organism pathway
Organism: Escherichia coli ABU 83972 (Prokaryotes > Bacteria > Enterobacteria > Escherichia)
Genes are placed on KEGG's reference pathway by orthology. The organism may not use every step.

Reaction sequence 1 (genes listed for only part of it):
Step 1: Pyruvate => (R)-2-Methylmalate. Reaction R07399. No gene is listed for this step.
Step 2: (R)-2-Methylmalate <=> 2-Methylmaleate. (R)-2-Methylmalate <=> 2-Methylmaleate + H2O (R03896, EC 4.2.1.35). Catalysed by 3-isopropylmalate/(R)-2-methylmalate dehydratase large subunit: leuC (ECABU_c00790); 3-isopropylmalate/(R)-2-methylmalate dehydratase small subunit: leuD (ECABU_c00780).
Step 3: 2-Methylmaleate <=> D-erythro-3-Methylmalate. 2-Methylmaleate + H2O <=> D-erythro-3-Methylmalate (R03898, EC 4.2.1.35). Catalysed by 3-isopropylmalate/(R)-2-methylmalate dehydratase large subunit: leuC; 3-isopropylmalate/(R)-2-methylmalate dehydratase small subunit: leuD.
Step 4: D-erythro-3-Methylmalate <=> 2-Oxobutanoate. 2-Oxobutanoate + CO2 + NADH + H+ <=> D-erythro-3-Methylmalate + NAD+ (R00994, EC 1.1.1.85). Catalysed by 3-isopropylmalate dehydrogenase: leuB (ECABU_c00800).

Further reactions:
  Pyruvate => (S)-2-Acetolactate. (S)-2-Acetolactate + CO2 <=> 2 Pyruvate (R00226, EC 2.2.1.6). Catalysed by acetolactate synthase I/II/III large subunit: ilvI (ECABU_c00830), ilvB (ECABU_c41580), ilvG (ECABU_c42500); acetolactate synthase I/III small subunit: ilvH (ECABU_c00840), ilvN (ECABU_c41570); acetolactate synthase II small subunit: ilvM (ECABU_c42510).
  Itaconate <=> Itaconyl-CoA. ATP + Itaconate + CoA <=> ADP + Orthophosphate + Itaconyl-CoA (R02404, EC 6.2.1.5). Catalysed by succinyl-CoA synthetase alpha subunit: sucD (ECABU_c07740), ECABU_c45900; succinyl-CoA synthetase beta subunit: sucC (ECABU_c07730), ECABU_c45890.

Name of this pathway: C5-Branched dibasic acid metabolism - Escherichia coli ABU 83972
KEGG pathway eab00660
Class: Metabolism > Carbohydrate metabolism
